A KEGG organism pathway
Organism: Microbulbifer sp. GL-2 (Prokaryotes > Bacteria > other Gammaproteobacteria > Microbulbifer)
Genes are placed on KEGG's reference pathway by orthology. The organism may not use every step.

Reaction sequence 1 (genes listed for only part of it):
Step 1: Triacylglycerol => 1,2-Diacyl-sn-glycerol. Triacylglycerol + H2O <=> 1,2-Diacyl-sn-glycerol + Fatty acid (R02250, EC 3.1.1.3). Catalysed by triacylglycerol lipase: lipA_2 (GL2_16890), GL2_10670.
Step 2: 1,2-Diacyl-sn-glycerol => 1-Acylglycerol. 1,2-Diacyl-sn-glycerol + H2O <=> 1-Acylglycerol + Fatty acid (R02687, EC 3.1.1.3). Catalysed by triacylglycerol lipase: lipA_2, GL2_10670.
Step 3: 1-Acylglycerol => Glycerol. Reaction R01351. No gene is listed for this step.

Further reactions:
UDP-glucose => UDP-6-sulfoquinovose. UDP-glucose + Sulfite <=> UDP-6-sulfoquinovose + H2O (R05775, EC 3.13.1.1). Catalysed by UDP-sulfoquinovose synthase: wcaG (GL2_13960).
Glycerol => sn-Glycerol 3-phosphate. ATP + Glycerol <=> ADP + sn-Glycerol 3-phosphate (R00847, EC 2.7.1.30). Catalysed by glycerol kinase: glpK (GL2_25680).
1,2-Diacyl-sn-glycerol => Phosphatidate. ATP + 1,2-Diacyl-sn-glycerol <=> ADP + Phosphatidate (R02240, EC 2.7.1.107). Catalysed by diacylglycerol kinase (ATP): dgkA (GL2_09580).
D-Glyceraldehyde <=> D-Glycerate. D-Glyceraldehyde + NAD+ + H2O <=> D-Glycerate + NADH + H+ (R01752, EC 1.2.1.3). Catalysed by aldehyde dehydrogenase (NAD+): GL2_27840, aldH (GL2_02210), GL2_20380.
D-Glycerate => 3-Phospho-D-glycerate. ATP + D-Glycerate <=> ADP + 3-Phospho-D-glycerate (R01514, EC 2.7.1.31). Catalysed by D-glycerate 3-kinase: GL2_07190.
Acyl-[acyl-carrier protein] => Acyl phosphate. Acyl-[acyl-carrier protein] + Orthophosphate <=> Acyl phosphate + Acyl-carrier protein (R12240, EC 2.3.1.274). Catalysed by phosphate acyltransferase: plsX (GL2_38380).

This pathway is Glycerolipid metabolism - Microbulbifer sp. GL-2.
KEGG pathway micz00561
Class: Metabolism > Lipid metabolism
